KBase model GCF_000012485.1: Arginine and proline metabolism
Organism: Pelodictyon luteolum DSM 273
16 reactions and 11 genes.
The model file names no subsystems; reactions are grouped by the subsystem or pathway that their identifiers have in BiGG, VMH, KEGG or MetaCyc, so a group may be only a fragment of its pathway.

1. N2-Acetyl-L-ornithine:2-oxoglutarate aminotransferase, EC 2.6.1.11
   2-Oxoglutarate + N-Acetylornithine <=> L-Glutamate + 2-Acetamido-5-oxopentanoate  (cytosol)
   Genes: PLUT_RS08195
   KEGG R02283

2. ATP:L-glutamate 5-phosphotransferase, EC 2.7.2.11
   ATP + L-Glutamate <=> ADP + L-Glutamyl 5-phosphate  (cytosol)
   Genes: PLUT_RS07650
   KEGG R00239

3. L-glutamate-5-semialdehyde:NADP+ 5-oxidoreductase (phosphorylating), EC 1.2.1.41
   NADPH + H+ + L-Glutamyl 5-phosphate => NADP + Phosphate + L-Glutamate5-semialdehyde  (cytosol)
   Genes: PLUT_RS07660
   KEGG R03313

4. L-glutamate 5-semialdehyde dehydratase (spontaneous)
   L-Glutamate5-semialdehyde => H2O + H+ + 1-Pyrroline-5-carboxylate  (cytosol)
   KEGG R03314

5. L-Proline:NADP+ 5-oxidoreductase, EC 1.5.1.2
   NADP + L-Proline <=> NADPH + 2 H+ + 1-Pyrroline-5-carboxylate  (cytosol)
   Genes: PLUT_RS00800
   KEGG R01251

6. L-Proline:NAD+ 5-oxidoreductase, EC 1.5.1.2
   NAD + L-Proline <=> NADH + 2 H+ + 1-Pyrroline-5-carboxylate  (cytosol)
   Genes: PLUT_RS00800
   KEGG R01248

7. Acetyl-CoA:L-glutamate N-acetyltransferase, EC 2.3.1.1
   Acetyl-CoA + L-Glutamate => CoA + H+ + N-Acetyl-L-glutamate  (cytosol)
   Genes: PLUT_RS05470
   KEGG R00259

8. N2-Acetyl-L-ornithine:L-glutamate N-acetyltransferase, EC 2.3.1.35
   L-Glutamate + N-Acetylornithine <=> Ornithine + N-Acetyl-L-glutamate  (cytosol)
   Genes: PLUT_RS05470
   KEGG R02282

9. Carbamoyl-phosphate:L-ornithine carbamoyltransferase, EC 2.1.3.3
   Ornithine + Carbamoylphosphate => Phosphate + H+ + Citrulline  (cytosol)
   Genes: PLUT_RS05460
   KEGG R01398

10. L-ornithine carboxy-lyase (putrescine-forming), EC 4.1.1.17
   Ornithine + H+ => CO2 + Putrescine  (cytosol)
   KEGG R00670

11. ATP:N-acetyl-L-glutamate 5-phosphotransferase, EC 2.7.2.8
   ATP + N-Acetyl-L-glutamate <=> ADP + n-acetylglutamyl-phosphate  (cytosol)
   Genes: PLUT_RS05465
   KEGG R02649

12. N-acetyl-L-glutamate-5-semialdehyde:NADP+ 5-oxidoreductase (phosphrylating), EC 1.2.1.38
   NADPH + H+ + n-acetylglutamyl-phosphate => NADP + Phosphate + 2-Acetamido-5-oxopentanoate  (cytosol)
   Genes: PLUT_RS05475
   KEGG R03443

13. 4-Guanidinobutanamide amidohydrolase, EC 3.5.1.4
   H2O + 4-Guanidinobutanamide => NH3 + 4-Guanidinobutanoate  (cytosol)
   Genes: PLUT_RS07840
   KEGG R03180

14. 4-Aminobutyraldehyde:NAD+ oxidoreductase, EC 1.2.1.3
   H2O + NADP + 4-Aminobutanal => NADPH + 2 H+ + GABA  (cytosol)
   Genes: PLUT_RS01555
   KEGG R01986

15. 4-aminobutanal:NAD+ 1-oxidoreductase, EC 1.2.1.-, 1.2.1.19, 1.2.1.3
   H2O + NAD + 4-Aminobutanal => NADH + 2 H+ + GABA  (cytosol)
   Genes: PLUT_RS01555
   KEGG R02549

16. Agmatine iminohydrolase, EC 3.5.3.12
   H2O + Agmatine => NH3 + N-Carbamoylputrescine  (cytosol)
   Genes: PLUT_RS07830
   KEGG R01416